Uptake reactions (Acids) in an organism or community that the file does not name
Subsystem of A. oryzae genome-scale model (opencobra/cobratoolbox), a genome-scale metabolic model of an organism or community that the file does not name. It holds 19 reactions.

Boundary reactions, boundary, closed by default: (S)-malate_C4H6O5; 2-oxoglutarate_C5H6O5; citrate_C6H8O7; fumarate_C4H4O4; isocitrate_C6H8O7; itaconate_C5H6O4; oxalate_C2H2O4; oxaloacetate_C4H4O5; pyruvate_C3H4O3; succinate_C4H6O4; acetate_C2H4O2; formate_CH2O2; D-galactonate_C6H12O7; D-galacturonate_C6H10O7; D-gluconate_C6H12O7; (R)-lactate_C3H6O3; (S)-lactate_C3H6O3; tartrate_C4H5O6; propionate_C3H6O2.